One subsystem of v1 (niazchebuet/mazie_CH), a genome-scale metabolic model of Zea mays: 58 reactions and 82 genes (part 1 of 2).
The model file names no subsystems; reactions are grouped by the subsystem or pathway that their identifiers have in BiGG, VMH, KEGG or MetaCyc, so a group may be only a fragment of its pathway.

reaction | equation | compartment | EC | gene rule | PMID
1,2-Benzenediol oxygen oxidoreductase | Oxygen + 2 L-Tyrosine <=> 2 3,4-Dihydroxy-L-Phenylalanine |  Bundle sheath plastid | - | AC209206.3_FG | -
3,4-dihydroxy-L-phenylalanine oxygen oxidoreductase | Oxygen + 2 3,4-Dihydroxy-L-Phenylalanine <=> 2 H2O + 2 Dopaquinone |  Bundle sheath plastid | - | AC209206.3_FG | -
1,2-Benzenediol oxygen oxidoreductase | Oxygen + 2 L-Tyrosine <=> 2 3,4-Dihydroxy-L-Phenylalanine |  Bundle Sheath Peroxisome | - | AC209206.3_FG | -
3,4-dihydroxy-L-phenylalanine oxygen oxidoreductase | Oxygen + 2 3,4-Dihydroxy-L-Phenylalanine <=> 2 H2O + 2 Dopaquinone |  Bundle Sheath Peroxisome | - | AC209206.3_FG | -
1,2-Benzenediol oxygen oxidoreductase | 2 3,4-Dihydroxy-L-Phenylalanine => 2 L-Tyrosine + Oxygen |  Mesophyll cytosol | - | AC209206.3_FG | -
L-tyrosine carboxy-lyase (tyramine-forming) | L-Tyrosine => CO2 + Tyramine |  Mesophyll cytosol | - | LOC100274380 | -
Tyramine oxygen oxidoreductase(deaminating)(flavin-containing) | H2O + Oxygen + Tyramine => Ammonia + Hydrogen Peroxide + 4-Hydroxyphenylacetaldehyde |  Mesophyll cytosol | - | LOC100383438 or LOC103641531 or LOC100383438 or LOC100279491 or LOC103641531 or LOC100279491 | -
L-tyrosine ammonia-lyase (trans-p-hydroxycinnamate-forming) | L-Tyrosine <=> Ammonia + 4-Coumarate |  Mesophyll cytosol | - | ACG44219 | -
1,2-Benzenediol oxygen oxidoreductase | Oxygen + 2 L-Tyrosine <=> 2 3,4-Dihydroxy-L-Phenylalanine |  Mesophyll plastid | - | AC209206.3_FG | -
3,4-dihydroxy-L-phenylalanine oxygen oxidoreductase | Oxygen + 2 3,4-Dihydroxy-L-Phenylalanine <=> 2 H2O + 2 Dopaquinone |  Mesophyll plastid | - | AC209206.3_FG | -
L-tyrosine carboxy-lyase (tyramine-forming) | L-Tyrosine => CO2 + Tyramine |  Mesophyll plastid | - | LOC100274380 | -
Tyramine oxygen oxidoreductase(deaminating)(flavin-containing) | H2O + Oxygen + Tyramine => Hydrogen Peroxide + Ammonia + 4-Hydroxyphenylacetaldehyde |  Mesophyll plastid | - | LOC100383438 or LOC103641531 or LOC100383438 or LOC100279491 or LOC103641531 or LOC100279491 | -
4-Hydroxyphenylethanol NAD+ oxidoreductase | NAD + 4-Hydroxyphenylethanol <=> NADH + H+ + 4-Hydroxyphenylacetaldehyde |  Mesophyll plastid | - | LOC100194367 or LOC100284821 or LOC100194367 or GRMZM2G344911 or LOC100194367 or GRMZM2G445384 or LOC100194367 or LOC100284583 or LOC100194367 or GRMZM2G316789 or LOC100194367 or LOC103653744 or LOC100194367 or LOC100281855 or LOC100194367 or LOC103655008 or LOC100194367 or LOC103650303 or LOC100194367 or LOC100273624 or LOC100194367 or GRMZM2G358051 or LOC100194367 or LOC100383092 or LOC100194367 or GRMZM2G118183 or LOC100194367 or GRMZM2G416110 or LOC100194367 or LOC100273168 or LOC100194367 or LOC103504713 or LOC100194367 or GRMZM2G059361 or LOC100194367 or LOC100272980 or LOC100194367 or LOC100272980 or LOC100194367 or LOC100272665 or LOC100194367 or LOC103639250 or LOC100194367 or LOC100282854 or LOC100194367 or LOC100384630 or LOC100194367 or LOC100381485 or LOC100194367 or LOC103633384 or LOC100194367 or LOC100216664 or LOC100194367 or LOC100280106 or LOC100194367 or LOC103629782 or LOC100194367 or LOC100273876 or LOC100194367 or LOC100282128 or LOC100194367 or LOC100284029 or LOC100194367 or LOC100274506 or LOC100194367 or LOC100277072 or LOC100194367 or gl8 or LOC100194367 or LOC542459 or LOC100194367 or LOC542364 or LOC100194367 or LOC100382854 or LOC100194367 or LOC103653730 or LOC100194367 or LOC100272578 or LOC100194367 or GRMZM2G005107 or LOC100194367 or LOC100191925 or LOC100194367 or LOC100286255 or LOC100194367 or LOC103646607 or LOC100194367 or LOC103646611 or LOC100194367 or LOC100282413 or LOC100194367 or LOC103648195 or LOC100194367 or LOC103648197 or LOC100194367 or LOC100273217 or LOC100194367 or LOC100193894 or LOC100194367 or LOC100282692 or LOC100194367 or ts2 or LOC100194367 or LOC100192507 or LOC100194367 or LOC100272357 or LOC100194367 or LOC100383565 or LOC100194367 or LOC100286139 or LOC100194367 or LOC542363 or LOC100194367 or LOC103644286 or LOC100284821 or GRMZM2G344911 or LOC100284821 or GRMZM2G445384 or LOC100284821 or LOC100284583 or LOC100284821 or GRMZM2G316789 or LOC100284821 or LOC103653744 or LOC100284821 or LOC100281855 or LOC100284821 or LOC103655008 or LOC100284821 or LOC103650303 or LOC100284821 or LOC100273624 or LOC100284821 or GRMZM2G358051 or LOC100284821 or LOC100383092 or LOC100284821 or GRMZM2G118183 or LOC100284821 or GRMZM2G416110 or LOC100284821 or LOC100273168 or LOC100284821 or LOC103504713 or LOC100284821 or GRMZM2G059361 or LOC100284821 or LOC100272980 or LOC100284821 or LOC100272980 or LOC100284821 or LOC100272665 or LOC100284821 or LOC103639250 or LOC100284821 or LOC100282854 or LOC100284821 or LOC100384630 or LOC100284821 or LOC100381485 or LOC100284821 or LOC103633384 or LOC100284821 or LOC100216664 or LOC100284821 or LOC100280106 or LOC100284821 or LOC103629782 or LOC100284821 or LOC100273876 or LOC100284821 or LOC100282128 or LOC100284821 or LOC100284029 or LOC100284821 or LOC100274506 or LOC100284821 or LOC100277072 or LOC100284821 or gl8 or LOC100284821 or LOC542459 or LOC100284821 or LOC542364 or LOC100284821 or LOC100382854 or LOC100284821 or LOC103653730 or LOC100284821 or LOC100272578 or LOC100284821 or GRMZM2G005107 or LOC100284821 or LOC100191925 or LOC100284821 or LOC100286255 or LOC100284821 or LOC103646607 or LOC100284821 or LOC103646611 or LOC100284821 or LOC100282413 or LOC100284821 or LOC103648195 or LOC100284821 or LOC103648197 or LOC100284821 or LOC100273217 or LOC100284821 or LOC100193894 or LOC100284821 or LOC100282692 or LOC100284821 or ts2 or LOC100284821 or LOC100192507 or LOC100284821 or LOC100272357 or LOC100284821 or LOC100383565 or LOC100284821 or LOC100286139 or LOC100284821 or LOC542363 or LOC100284821 or LOC103644286 or GRMZM2G344911 or GRMZM2G445384 or GRMZM2G344911 or LOC100284583 or GRMZM2G344911 or GRMZM2G316789 or GRMZM2G344911 or LOC103653744 or GRMZM2G344911 or LOC100281855 or GRMZM2G344911 or LOC103655008 or GRMZM2G344911 or LOC103650303 or GRMZM2G344911 or LOC100273624 or GRMZM2G344911 or GRMZM2G358051 or GRMZM2G344911 or LOC100383092 or GRMZM2G344911 or GRMZM2G118183 or GRMZM2G344911 or GRMZM2G416110 or GRMZM2G344911 or LOC100273168 or GRMZM2G344911 or LOC103504713 or GRMZM2G344911 or GRMZM2G059361 or GRMZM2G344911 or LOC100272980 or GRMZM2G344911 or LOC100272980 or GRMZM2G344911 or LOC100272665 or GRMZM2G344911 or LOC103639250 or GRMZM2G344911 or LOC100282854 or GRMZM2G344911 or LOC100384630 or GRMZM2G344911 or LOC100381485 or GRMZM2G344911 or LOC103633384 or GRMZM2G344911 or LOC100216664 or GRMZM2G344911 or LOC100280106 or GRMZM2G344911 or LOC103629782 or GRMZM2G344911 or LOC100273876 or GRMZM2G344911 or LOC100282128 or GRMZM2G344911 or LOC100284029 or GRMZM2G344911 or LOC100274506 or GRMZM2G344911 or LOC100277072 or GRMZM2G344911 or gl8 or GRMZM2G344911 or LOC542459 or GRMZM2G344911 or LOC542364 or GRMZM2G344911 or LOC100382854 or GRMZM2G344911 or LOC103653730 or GRMZM2G344911 or LOC100272578 or GRMZM2G344911 or GRMZM2G005107 or GRMZM2G344911 or LOC100191925 or GRMZM2G344911 or LOC100286255 or GRMZM2G344911 or LOC103646607 or GRMZM2G344911 or LOC103646611 or GRMZM2G344911 or LOC100282413 or GRMZM2G344911 or LOC103648195 or GRMZM2G344911 or LOC103648197 or GRMZM2G344911 or LOC100273217 or GRMZM2G344911 or LOC100193894 or GRMZM2G344911 or LOC100282692 or GRMZM2G344911 or ts2 or GRMZM2G344911 or LOC100192507 or GRMZM2G344911 or LOC100272357 or GRMZM2G344911 or LOC100383565 or GRMZM2G344911 or LOC100286139 or GRMZM2G344911 or LOC542363 or GRMZM2G344911 or LOC103644286 or GRMZM2G445384 or LOC100284583 or GRMZM2G445384 or GRMZM2G316789 or GRMZM2G445384 or LOC103653744 or GRMZM2G445384 or LOC100281855 or GRMZM2G445384 or LOC103655008 or GRMZM2G445384 or LOC103650303 or GRMZM2G445384 or LOC100273624 or GRMZM2G445384 or GRMZM2G358051 or GRMZM2G445384 or LOC100383092 or GRMZM2G445384 or GRMZM2G118183 or GRMZM2G445384 or GRMZM2G416110 or GRMZM2G445384 or LOC100273168 or GRMZM2G445384 or LOC103504713 or GRMZM2G445384 or GRMZM2G059361 or GRMZM2G445384 or LOC100272980 or GRMZM2G445384 or LOC100272980 or GRMZM2G445384 or LOC100272665 or GRMZM2G445384 or LOC103639250 or GRMZM2G445384 or LOC100282854 or GRMZM2G445384 or LOC100384630 or GRMZM2G445384 or LOC100381485 or GRMZM2G445384 or LOC103633384 or GRMZM2G445384 or LOC100216664 or GRMZM2G445384 or LOC100280106 or GRMZM2G445384 or LOC103629782 or GRMZM2G445384 or LOC100273876 or GRMZM2G445384 or LOC100282128 or GRMZM2G445384 or LOC100284029 or GRMZM2G445384 or LOC100274506 or GRMZM2G445384 or LOC100277072 or GRMZM2G445384 or gl8 or GRMZM2G445384 or LOC542459 or GRMZM2G445384 or LOC542364 or GRMZM2G445384 or LOC100382854 or GRMZM2G445384 or LOC103653730 or GRMZM2G445384 or LOC100272578 or GRMZM2G445384 or GRMZM2G005107 or GRMZM2G445384 or LOC100191925 or GRMZM2G445384 or LOC100286255 or GRMZM2G445384 or LOC103646607 or GRMZM2G445384 or LOC103646611 or GRMZM2G445384 or LOC100282413 or GRMZM2G445384 or LOC103648195 or GRMZM2G445384 or LOC103648197 or GRMZM2G445384 or LOC100273217 or GRMZM2G445384 or LOC100193894 or GRMZM2G445384 or LOC100282692 or GRMZM2G445384 or ts2 or GRMZM2G445384 or LOC100192507 or GRMZM2G445384 or LOC100272357 or GRMZM2G445384 or LOC100383565 or GRMZM2G445384 or LOC100286139 or GRMZM2G445384 or LOC542363 or GRMZM2G445384 or LOC103644286 or LOC100284583 or GRMZM2G316789 or LOC100284583 or LOC103653744 or LOC100284583 or LOC100281855 or LOC100284583 or LOC103655008 or LOC100284583 or LOC103650303 or LOC100284583 or LOC100273624 or LOC100284583 or GRMZM2G358051 or LOC100284583 or LOC100383092 or LOC100284583 or GRMZM2G118183 or LOC100284583 or GRMZM2G416110 or LOC100284583 or LOC100273168 or LOC100284583 or LOC103504713 or LOC100284583 or GRMZM2G059361 or LOC100284583 or LOC100272980 or LOC100284583 or LOC100272980 or LOC100284583 or LOC100272665 or LOC100284583 or LOC103639250 or LOC100284583 or LOC100282854 or LOC100284583 or LOC100384630 or LOC100284583 or LOC100381485 or LOC100284583 or LOC103633384 or LOC100284583 or LOC100216664 or LOC100284583 or LOC100280106 or LOC100284583 or LOC103629782 or LOC100284583 or LOC100273876 or LOC100284583 or LOC100282128 or LOC100284583 or LOC100284029 or LOC100284583 or LOC100274506 or LOC100284583 or LOC100277072 or LOC100284583 or gl8 or LOC100284583 or LOC542459 or LOC100284583 or LOC542364 or LOC100284583 or LOC100382854 or LOC100284583 or LOC103653730 or LOC100284583 or LOC100272578 or LOC100284583 or GRMZM2G005107 or LOC100284583 or LOC100191925 or LOC100284583 or LOC100286255 or LOC100284583 or LOC103646607 or LOC100284583 or LOC103646611 or LOC100284583 or LOC100282413 or LOC100284583 or LOC103648195 or LOC100284583 or LOC103648197 or LOC100284583 or LOC100273217 or LOC100284583 or LOC100193894 or LOC100284583 or LOC100282692 or LOC100284583 or ts2 or LOC100284583 or LOC100192507 or LOC100284583 or LOC100272357 or LOC100284583 or LOC100383565 or LOC100284583 or LOC100286139 or LOC100284583 or LOC542363 or LOC100284583 or LOC103644286 or GRMZM2G316789 or LOC103653744 or GRMZM2G316789 or LOC100281855 or GRMZM2G316789 or LOC103655008 or GRMZM2G316789 or LOC103650303 or GRMZM2G316789 or LOC100273624 or GRMZM2G316789 or GRMZM2G358051 or GRMZM2G316789 or LOC100383092 or GRMZM2G316789 or GRMZM2G118183 or GRMZM2G316789 or GRMZM2G416110 or GRMZM2G316789 or LOC100273168 or GRMZM2G316789 or LOC103504713 or GRMZM2G316789 or GRMZM2G059361 or GRMZM2G316789 or LOC100272980 or GRMZM2G316789 or LOC100272980 or GRMZM2G316789 or LOC100272665 or GRMZM2G316789 or LOC103639250 or GRMZM2G316789 or LOC100282854 or GRMZM2G316789 or LOC100384630 or GRMZM2G316789 or LOC100381485 or GRMZM2G316789 or LOC103633384 or GRMZM2G316789 or LOC100216664 or GRMZM2G316789 or LOC100280106 or GRMZM2G316789 or LOC103629782 or GRMZM2G316789 or LOC100273876 or GRMZM2G316789 or LOC100282128 or GRMZM2G316789 or LOC100284029 or GRMZM2G316789 or LOC100274506 or GRMZM2G316789 or LOC100277072 or GRMZM2G316789 or gl8 or GRMZM2G316789 or LOC542459 or GRMZM2G316789 or LOC542364 or GRMZM2G316789 or LOC100382854 or GRMZM2G316789 or LOC103653730 or GRMZM2G316789 or LOC100272578 or GRMZM2G316789 or GRMZM2G005107 or GRMZM2G316789 or LOC100191925 or GRMZM2G316789 or LOC100286255 or GRMZM2G316789 or LOC103646607 or GRMZM2G316789 or LOC103646611 or GRMZM2G316789 or LOC100282413 or GRMZM2G316789 or LOC103648195 or GRMZM2G316789 or LOC103648197 or GRMZM2G316789 or LOC100273217 or GRMZM2G316789 or LOC100193894 or GRMZM2G316789 or LOC100282692 or GRMZM2G316789 or ts2 or GRMZM2G316789 or LOC100192507 or GRMZM2G316789 or LOC100272357 or GRMZM2G316789 or LOC100383565 or GRMZM2G316789 or LOC100286139 or GRMZM2G316789 or LOC542363 or GRMZM2G316789 or LOC103644286 or LOC103653744 or LOC100281855 or LOC103653744 or LOC103655008 or LOC103653744 or LOC103650303 or LOC103653744 or LOC100273624 or LOC103653744 or GRMZM2G358051 or LOC103653744 or LOC100383092 or LOC103653744 or GRMZM2G118183 or LOC103653744 or GRMZM2G416110 or LOC103653744 or LOC100273168 or LOC103653744 or LOC103504713 or LOC103653744 or GRMZM2G059361 or LOC103653744 or LOC100272980 or LOC103653744 or LOC100272980 or LOC103653744 or LOC100272665 or LOC103653744 or LOC103639250 or LOC103653744 or LOC100282854 or LOC103653744 or LOC100384630 or LOC103653744 or LOC100381485 or LOC103653744 or LOC103633384 or LOC103653744 or LOC100216664 or LOC103653744 or LOC100280106 or LOC103653744 or LOC103629782 or LOC103653744 or LOC100273876 or LOC103653744 or LOC100282128 or LOC103653744 or LOC100284029 or LOC103653744 or LOC100274506 or LOC103653744 or LOC100277072 or LOC103653744 or gl8 or LOC103653744 or LOC542459 or LOC103653744 or LOC542364 or LOC103653744 or LOC100382854 or LOC103653744 or LOC103653730 or LOC103653744 or LOC100272578 or LOC103653744 or GRMZM2G005107 or LOC103653744 or LOC100191925 or LOC103653744 or LOC100286255 or LOC103653744 or LOC103646607 or LOC103653744 or LOC103646611 or LOC103653744 or LOC100282413 or LOC103653744 or LOC103648195 or LOC103653744 or LOC103648197 or LOC103653744 or LOC100273217 or LOC103653744 or LOC100193894 or LOC103653744 or LOC100282692 or LOC103653744 or ts2 or LOC103653744 or LOC100192507 or LOC103653744 or LOC100272357 or LOC103653744 or LOC100383565 or LOC103653744 or LOC100286139 or LOC103653744 or LOC542363 or LOC103653744 or LOC103644286 or LOC100281855 or LOC103655008 or LOC100281855 or LOC103650303 or LOC100281855 or LOC100273624 or LOC100281855 or GRMZM2G358051 or LOC100281855 or LOC100383092 or LOC100281855 or GRMZM2G118183 or LOC100281855 or GRMZM2G416110 or LOC100281855 or LOC100273168 or LOC100281855 or LOC103504713 or LOC100281855 or GRMZM2G059361 or LOC100281855 or LOC100272980 or LOC100281855 or LOC100272980 or LOC100281855 or LOC100272665 or LOC100281855 or LOC103639250 or LOC100281855 or LOC100282854 or LOC100281855 or LOC100384630 or LOC100281855 or LOC100381485 or LOC100281855 or LOC103633384 or LOC100281855 or LOC100216664 or LOC100281855 or LOC100280106 or LOC100281855 or LOC103629782 or LOC100281855 or LOC100273876 or LOC100281855 or LOC100282128 or LOC100281855 or LOC100284029 or LOC100281855 or LOC100274506 or LOC100281855 or LOC100277072 or LOC100281855 or gl8 or LOC100281855 or LOC542459 or LOC100281855 or LOC542364 or LOC100281855 or LOC100382854 or LOC100281855 or LOC103653730 or LOC100281855 or LOC100272578 or LOC100281855 or GRMZM2G005107 or LOC100281855 or LOC100191925 or LOC100281855 or LOC100286255 or LOC100281855 or LOC103646607 or LOC100281855 or LOC103646611 or LOC100281855 or LOC100282413 or LOC100281855 or LOC103648195 or LOC100281855 or LOC103648197 or LOC100281855 or LOC100273217 or LOC100281855 or LOC100193894 or LOC100281855 or LOC100282692 or LOC100281855 or ts2 or LOC100281855 or LOC100192507 or LOC100281855 or LOC100272357 or LOC100281855 or LOC100383565 or LOC100281855 or LOC100286139 or LOC100281855 or LOC542363 or LOC100281855 or LOC103644286 or LOC103655008 or LOC103650303 or LOC103655008 or LOC100273624 or LOC103655008 or GRMZM2G358051 or LOC103655008 or LOC100383092 or LOC103655008 or GRMZM2G118183 or LOC103655008 or GRMZM2G416110 or LOC103655008 or LOC100273168 or LOC103655008 or LOC103504713 or LOC103655008 or GRMZM2G059361 or LOC103655008 or LOC100272980 or LOC103655008 or LOC100272980 or LOC103655008 or LOC100272665 or LOC103655008 or LOC103639250 or LOC103655008 or LOC100282854 or LOC103655008 or LOC100384630 or LOC103655008 or LOC100381485 or LOC103655008 or LOC103633384 or LOC103655008 or LOC100216664 or LOC103655008 or LOC100280106 or LOC103655008 or LOC103629782 or LOC103655008 or LOC100273876 or LOC103655008 or LOC100282128 or LOC103655008 or LOC100284029 or LOC103655008 or LOC100274506 or LOC103655008 or LOC100277072 or LOC103655008 or gl8 or LOC103655008 or LOC542459 or LOC103655008 or LOC542364 or LOC103655008 or LOC100382854 or LOC103655008 or LOC103653730 or LOC103655008 or LOC100272578 or LOC103655008 or GRMZM2G005107 or LOC103655008 or LOC100191925 or LOC103655008 or LOC100286255 or LOC103655008 or LOC103646607 or LOC103655008 or LOC103646611 or LOC103655008 or LOC100282413 or LOC103655008 or LOC103648195 or LOC103655008 or LOC103648197 or LOC103655008 or LOC100273217 or LOC103655008 or LOC100193894 or LOC103655008 or LOC100282692 or LOC103655008 or ts2 or LOC103655008 or LOC100192507 or LOC103655008 or LOC100272357 or LOC103655008 or LOC100383565 or LOC103655008 or LOC100286139 or LOC103655008 or LOC542363 or LOC103655008 or LOC103644286 or LOC103650303 or LOC100273624 or LOC103650303 or GRMZM2G358051 or LOC103650303 or LOC100383092 or LOC103650303 or GRMZM2G118183 or LOC103650303 or GRMZM2G416110 or LOC103650303 or LOC100273168 or LOC103650303 or LOC103504713 or LOC103650303 or GRMZM2G059361 or LOC103650303 or LOC100272980 or LOC103650303 or LOC100272980 or LOC103650303 or LOC100272665 or LOC103650303 or LOC103639250 or LOC103650303 or LOC100282854 or LOC103650303 or LOC100384630 or LOC103650303 or LOC100381485 or LOC103650303 or LOC103633384 or LOC103650303 or LOC100216664 or LOC103650303 or LOC100280106 or LOC103650303 or LOC103629782 or LOC103650303 or LOC100273876 or LOC103650303 or LOC100282128 or LOC103650303 or LOC100284029 or LOC103650303 or LOC100274506 or LOC103650303 or LOC100277072 or LOC103650303 or gl8 or LOC103650303 or LOC542459 or LOC103650303 or LOC542364 or LOC103650303 or LOC100382854 or LOC103650303 or LOC103653730 or LOC103650303 or LOC100272578 or LOC103650303 or GRMZM2G005107 or LOC103650303 or LOC100191925 or LOC103650303 or LOC100286255 or LOC103650303 or LOC103646607 or LOC103650303 or LOC103646611 or LOC103650303 or LOC100282413 or LOC103650303 or LOC103648195 or LOC103650303 or LOC103648197 or LOC103650303 or LOC100273217 or LOC103650303 or LOC100193894 or LOC103650303 or LOC100282692 or LOC103650303 or ts2 or LOC103650303 or LOC100192507 or LOC103650303 or LOC100272357 or LOC103650303 or LOC100383565 or LOC103650303 or LOC100286139 or LOC103650303 or LOC542363 or LOC103650303 or LOC103644286 or LOC100273624 or GRMZM2G358051 or LOC100273624 or LOC100383092 or LOC100273624 or GRMZM2G118183 or LOC100273624 or GRMZM2G416110 or LOC100273624 or LOC100273168 or LOC100273624 or LOC103504713 or LOC100273624 or GRMZM2G059361 or LOC100273624 or LOC100272980 or LOC100273624 or LOC100272980 or LOC100273624 or LOC100272665 or LOC100273624 or LOC103639250 or LOC100273624 or LOC100282854 or LOC100273624 or LOC100384630 or LOC100273624 or LOC100381485 or LOC100273624 or LOC103633384 or LOC100273624 or LOC100216664 or LOC100273624 or LOC100280106 or LOC100273624 or LOC103629782 or LOC100273624 or LOC100273876 or LOC100273624 or LOC100282128 or LOC100273624 or LOC100284029 or LOC100273624 or LOC100274506 or LOC100273624 or LOC100277072 or LOC100273624 or gl8 or LOC100273624 or LOC542459 or LOC100273624 or LOC542364 or LOC100273624 or LOC100382854 or LOC100273624 or LOC103653730 or LOC100273624 or LOC100272578 or LOC100273624 or GRMZM2G005107 or LOC100273624 or LOC100191925 or LOC100273624 or LOC100286255 or LOC100273624 or LOC103646607 or LOC100273624 or LOC103646611 or LOC100273624 or LOC100282413 or LOC100273624 or LOC103648195 or LOC100273624 or LOC103648197 or LOC100273624 or LOC100273217 or LOC100273624 or LOC100193894 or LOC100273624 or LOC100282692 or LOC100273624 or ts2 or LOC100273624 or LOC100192507 or LOC100273624 or LOC100272357 or LOC100273624 or LOC100383565 or LOC100273624 or LOC100286139 or LOC100273624 or LOC542363 or LOC100273624 or LOC103644286 or GRMZM2G358051 or LOC100383092 or GRMZM2G358051 or GRMZM2G118183 or GRMZM2G358051 or GRMZM2G416110 or GRMZM2G358051 or LOC100273168 or GRMZM2G358051 or LOC103504713 or GRMZM2G358051 or GRMZM2G059361 or GRMZM2G358051 or LOC100272980 or GRMZM2G358051 or LOC100272980 or GRMZM2G358051 or LOC100272665 or GRMZM2G358051 or LOC103639250 or GRMZM2G358051 or LOC100282854 or GRMZM2G358051 or LOC100384630 or GRMZM2G358051 or LOC100381485 or GRMZM2G358051 or LOC103633384 or GRMZM2G358051 or LOC100216664 or GRMZM2G358051 or LOC100280106 or GRMZM2G358051 or LOC103629782 or GRMZM2G358051 or LOC100273876 or GRMZM2G358051 or LOC100282128 or GRMZM2G358051 or LOC100284029 or GRMZM2G358051 or LOC100274506 or GRMZM2G358051 or LOC100277072 or GRMZM2G358051 or gl8 or GRMZM2G358051 or LOC542459 or GRMZM2G358051 or LOC542364 or GRMZM2G358051 or LOC100382854 or GRMZM2G358051 or LOC103653730 or GRMZM2G358051 or LOC100272578 or GRMZM2G358051 or GRMZM2G005107 or GRMZM2G358051 or LOC100191925 or GRMZM2G358051 or LOC100286255 or GRMZM2G358051 or LOC103646607 or GRMZM2G358051 or LOC103646611 or GRMZM2G358051 or LOC100282413 or GRMZM2G358051 or LOC103648195 or GRMZM2G358051 or LOC103648197 or GRMZM2G358051 or LOC100273217 or GRMZM2G358051 or LOC100193894 or GRMZM2G358051 or LOC100282692 or GRMZM2G358051 or ts2 or GRMZM2G358051 or LOC100192507 or GRMZM2G358051 or LOC100272357 or GRMZM2G358051 or LOC100383565 or GRMZM2G358051 or LOC100286139 or GRMZM2G358051 or LOC542363 or GRMZM2G358051 or LOC103644286 or LOC100383092 or GRMZM2G118183 or LOC100383092 or GRMZM2G416110 or LOC100383092 or LOC100273168 or LOC100383092 or LOC103504713 or LOC100383092 or GRMZM2G059361 or LOC100383092 or LOC100272980 or LOC100383092 or LOC100272980 or LOC100383092 or LOC100272665 or LOC100383092 or LOC103639250 or LOC100383092 or LOC100282854 or LOC100383092 or LOC100384630 or LOC100383092 or LOC100381485 or LOC100383092 or LOC103633384 or LOC100383092 or LOC100216664 or LOC100383092 or LOC100280106 or LOC100383092 or LOC103629782 or LOC100383092 or LOC100273876 or LOC100383092 or LOC100282128 or LOC100383092 or LOC100284029 or LOC100383092 or LOC100274506 or LOC100383092 or LOC100277072 or LOC100383092 or gl8 or LOC100383092 or LOC542459 or LOC100383092 or LOC542364 or LOC100383092 or LOC100382854 or LOC100383092 or LOC103653730 or LOC100383092 or LOC100272578 or LOC100383092 or GRMZM2G005107 or LOC100383092 or LOC100191925 or LOC100383092 or LOC100286255 or LOC100383092 or LOC103646607 or LOC100383092 or LOC103646611 or LOC100383092 or LOC100282413 or LOC100383092 or LOC103648195 or LOC100383092 or LOC103648197 or LOC100383092 or LOC100273217 or LOC100383092 or LOC100193894 or LOC100383092 or LOC100282692 or LOC100383092 or ts2 or LOC100383092 or LOC100192507 or LOC100383092 or LOC100272357 or LOC100383092 or LOC100383565 or LOC100383092 or LOC100286139 or LOC100383092 or LOC542363 or LOC100383092 or LOC103644286 or GRMZM2G118183 or GRMZM2G416110 or GRMZM2G118183 or LOC100273168 or GRMZM2G118183 or LOC103504713 or GRMZM2G118183 or GRMZM2G059361 or GRMZM2G118183 or LOC100272980 or GRMZM2G118183 or LOC100272980 or GRMZM2G118183 or LOC100272665 or GRMZM2G118183 or LOC103639250 or GRMZM2G118183 or LOC100282854 or GRMZM2G118183 or LOC100384630 or GRMZM2G118183 or LOC100381485 or GRMZM2G118183 or LOC103633384 or GRMZM2G118183 or LOC100216664 or GRMZM2G118183 or LOC100280106 or GRMZM2G118183 or LOC103629782 or GRMZM2G118183 or LOC100273876 or GRMZM2G118183 or LOC100282128 or GRMZM2G118183 or LOC100284029 or GRMZM2G118183 or LOC100274506 or GRMZM2G118183 or LOC100277072 or GRMZM2G118183 or gl8 or GRMZM2G118183 or LOC542459 or GRMZM2G118183 or LOC542364 or GRMZM2G118183 or LOC100382854 or GRMZM2G118183 or LOC103653730 or GRMZM2G118183 or LOC100272578 or GRMZM2G118183 or GRMZM2G005107 or GRMZM2G118183 or LOC100191925 or GRMZM2G118183 or LOC100286255 or GRMZM2G118183 or LOC103646607 or GRMZM2G118183 or LOC103646611 or GRMZM2G118183 or LOC100282413 or GRMZM2G118183 or LOC103648195 or GRMZM2G118183 or LOC103648197 or GRMZM2G118183 or LOC100273217 or GRMZM2G118183 or LOC100193894 or GRMZM2G118183 or LOC100282692 or GRMZM2G118183 or ts2 or GRMZM2G118183 or LOC100192507 or GRMZM2G118183 or LOC100272357 or GRMZM2G118183 or LOC100383565 or GRMZM2G118183 or LOC100286139 or GRMZM2G118183 or LOC542363 or GRMZM2G118183 or LOC103644286 or GRMZM2G416110 or LOC100273168 or GRMZM2G416110 or LOC103504713 or GRMZM2G416110 or GRMZM2G059361 or GRMZM2G416110 or LOC100272980 or GRMZM2G416110 or LOC100272980 or GRMZM2G416110 or LOC100272665 or GRMZM2G416110 or LOC103639250 or GRMZM2G416110 or LOC100282854 or GRMZM2G416110 or LOC100384630 or GRMZM2G416110 or LOC100381485 or GRMZM2G416110 or LOC103633384 or GRMZM2G416110 or LOC100216664 or GRMZM2G416110 or LOC100280106 or GRMZM2G416110 or LOC103629782 or GRMZM2G416110 or LOC100273876 or GRMZM2G416110 or LOC100282128 or GRMZM2G416110 or LOC100284029 or GRMZM2G416110 or LOC100274506 or GRMZM2G416110 or LOC100277072 or GRMZM2G416110 or gl8 or GRMZM2G416110 or LOC542459 or GRMZM2G416110 or LOC542364 or GRMZM2G416110 or LOC100382854 or GRMZM2G416110 or LOC103653730 or GRMZM2G416110 or LOC100272578 or GRMZM2G416110 or GRMZM2G005107 or GRMZM2G416110 or LOC100191925 or GRMZM2G416110 or LOC100286255 or GRMZM2G416110 or LOC103646607 or GRMZM2G416110 or LOC103646611 or GRMZM2G416110 or LOC100282413 or GRMZM2G416110 or LOC103648195 or GRMZM2G416110 or LOC103648197 or GRMZM2G416110 or LOC100273217 or GRMZM2G416110 or LOC100193894 or GRMZM2G416110 or LOC100282692 or GRMZM2G416110 or ts2 or GRMZM2G416110 or LOC100192507 or GRMZM2G416110 or LOC100272357 or GRMZM2G416110 or LOC100383565 or GRMZM2G416110 or LOC100286139 or GRMZM2G416110 or LOC542363 or GRMZM2G416110 or LOC103644286 or LOC100273168 or LOC103504713 or LOC100273168 or GRMZM2G059361 or LOC100273168 or LOC100272980 or LOC100273168 or LOC100272980 or LOC100273168 or LOC100272665 or LOC100273168 or LOC103639250 or LOC100273168 or LOC100282854 or LOC100273168 or LOC100384630 or LOC100273168 or LOC100381485 or LOC100273168 or LOC103633384 or LOC100273168 or LOC100216664 or LOC100273168 or LOC100280106 or LOC100273168 or LOC103629782 or LOC100273168 or LOC100273876 or LOC100273168 or LOC100282128 or LOC100273168 or LOC100284029 or LOC100273168 or LOC100274506 or LOC100273168 or LOC100277072 or LOC100273168 or gl8 or LOC100273168 or LOC542459 or LOC100273168 or LOC542364 or LOC100273168 or LOC100382854 or LOC100273168 or LOC103653730 or LOC100273168 or LOC100272578 or LOC100273168 or GRMZM2G005107 or LOC100273168 or LOC100191925 or LOC100273168 or LOC100286255 or LOC100273168 or LOC103646607 or LOC100273168 or LOC103646611 or LOC100273168 or LOC100282413 or LOC100273168 or LOC103648195 or LOC100273168 or LOC103648197 or LOC100273168 or LOC100273217 or LOC100273168 or LOC100193894 or LOC100273168 or LOC100282692 or LOC100273168 or ts2 or LOC100273168 or LOC100192507 or LOC100273168 or LOC100272357 or LOC100273168 or LOC100383565 or LOC100273168 or LOC100286139 or LOC100273168 or LOC542363 or LOC100273168 or LOC103644286 or LOC103504713 or GRMZM2G059361 or LOC103504713 or LOC100272980 or LOC103504713 or LOC100272980 or LOC103504713 or LOC100272665 or LOC103504713 or LOC103639250 or LOC103504713 or LOC100282854 or LOC103504713 or LOC100384630 or LOC103504713 or LOC100381485 or LOC103504713 or LOC103633384 or LOC103504713 or LOC100216664 or LOC103504713 or LOC100280106 or LOC103504713 or LOC103629782 or LOC103504713 or LOC100273876 or LOC103504713 or LOC100282128 or LOC103504713 or LOC100284029 or LOC103504713 or LOC100274506 or LOC103504713 or LOC100277072 or LOC103504713 or gl8 or LOC103504713 or LOC542459 or LOC103504713 or LOC542364 or LOC103504713 or LOC100382854 or LOC103504713 or LOC103653730 or LOC103504713 or LOC100272578 or LOC103504713 or GRMZM2G005107 or LOC103504713 or LOC100191925 or LOC103504713 or LOC100286255 or LOC103504713 or LOC103646607 or LOC103504713 or LOC103646611 or LOC103504713 or LOC100282413 or LOC103504713 or LOC103648195 or LOC103504713 or LOC103648197 or LOC103504713 or LOC100273217 or LOC103504713 or LOC100193894 or LOC103504713 or LOC100282692 or LOC103504713 or ts2 or LOC103504713 or LOC100192507 or LOC103504713 or LOC100272357 or LOC103504713 or LOC100383565 or LOC103504713 or LOC100286139 or LOC103504713 or LOC542363 or LOC103504713 or LOC103644286 or GRMZM2G059361 or LOC100272980 or GRMZM2G059361 or LOC100272980 or GRMZM2G059361 or LOC100272665 or GRMZM2G059361 or LOC103639250 or GRMZM2G059361 or LOC100282854 or GRMZM2G059361 or LOC100384630 or GRMZM2G059361 or LOC100381485 or GRMZM2G059361 or LOC103633384 or GRMZM2G059361 or LOC100216664 or GRMZM2G059361 or LOC100280106 or GRMZM2G059361 or LOC103629782 or GRMZM2G059361 or LOC100273876 or GRMZM2G059361 or LOC100282128 or GRMZM2G059361 or LOC100284029 or GRMZM2G059361 or LOC100274506 or GRMZM2G059361 or LOC100277072 or GRMZM2G059361 or gl8 or GRMZM2G059361 or LOC542459 or GRMZM2G059361 or LOC542364 or GRMZM2G059361 or LOC100382854 or GRMZM2G059361 or LOC103653730 or GRMZM2G059361 or LOC100272578 or GRMZM2G059361 or GRMZM2G005107 or GRMZM2G059361 or LOC100191925 or GRMZM2G059361 or LOC100286255 or GRMZM2G059361 or LOC103646607 or GRMZM2G059361 or LOC103646611 or GRMZM2G059361 or LOC100282413 or GRMZM2G059361 or LOC103648195 or GRMZM2G059361 or LOC103648197 or GRMZM2G059361 or LOC100273217 or GRMZM2G059361 or LOC100193894 or GRMZM2G059361 or LOC100282692 or GRMZM2G059361 or ts2 or GRMZM2G059361 or LOC100192507 or GRMZM2G059361 or LOC100272357 or GRMZM2G059361 or LOC100383565 or GRMZM2G059361 or LOC100286139 or GRMZM2G059361 or LOC542363 or GRMZM2G059361 or LOC103644286 or LOC100272980 or LOC100272980 or LOC100272980 or LOC100272665 or LOC100272980 or LOC103639250 or LOC100272980 or LOC100282854 or LOC100272980 or LOC100384630 or LOC100272980 or LOC100381485 or LOC100272980 or LOC103633384 or LOC100272980 or LOC100216664 or LOC100272980 or LOC100280106 or LOC100272980 or LOC103629782 or LOC100272980 or LOC100273876 or LOC100272980 or LOC100282128 or LOC100272980 or LOC100284029 or LOC100272980 or LOC100274506 or LOC100272980 or LOC100277072 or LOC100272980 or gl8 or LOC100272980 or LOC542459 or LOC100272980 or LOC542364 or LOC100272980 or LOC100382854 or LOC100272980 or LOC103653730 or LOC100272980 or LOC100272578 or LOC100272980 or GRMZM2G005107 or LOC100272980 or LOC100191925 or LOC100272980 or LOC100286255 or LOC100272980 or LOC103646607 or LOC100272980 or LOC103646611 or LOC100272980 or LOC100282413 or LOC100272980 or LOC103648195 or LOC100272980 or LOC103648197 or LOC100272980 or LOC100273217 or LOC100272980 or LOC100193894 or LOC100272980 or LOC100282692 or LOC100272980 or ts2 or LOC100272980 or LOC100192507 or LOC100272980 or LOC100272357 or LOC100272980 or LOC100383565 or LOC100272980 or LOC100286139 or LOC100272980 or LOC542363 or LOC100272980 or LOC103644286 or LOC100272980 or LOC100272665 or LOC100272980 or LOC103639250 or LOC100272980 or LOC100282854 or LOC100272980 or LOC100384630 or LOC100272980 or LOC100381485 or LOC100272980 or LOC103633384 or LOC100272980 or LOC100216664 or LOC100272980 or LOC100280106 or LOC100272980 or LOC103629782 or LOC100272980 or LOC100273876 or LOC100272980 or LOC100282128 or LOC100272980 or LOC100284029 or LOC100272980 or LOC100274506 or LOC100272980 or LOC100277072 or LOC100272980 or gl8 or LOC100272980 or LOC542459 or LOC100272980 or LOC542364 or LOC100272980 or LOC100382854 or LOC100272980 or LOC103653730 or LOC100272980 or LOC100272578 or LOC100272980 or GRMZM2G005107 or LOC100272980 or LOC100191925 or LOC100272980 or LOC100286255 or LOC100272980 or LOC103646607 or

Subsystem: Tyrosine metabolism